EcuniculiEC2 (maureencarey/paradigm): Sphingolipid metabolism
Organism: an organism or community that the file does not name
5 reactions and 3 genes.
The model file names no subsystems; reactions are grouped by the subsystem or pathway that their identifiers have in BiGG, VMH, KEGG or MetaCyc, so a group may be only a fragment of its pathway.

1. Ceramide 2 synthase  26C (CERS226)
   Hexacosanoyl CoA n C260CoA + Phytosphingosine -> Ceramide 2 Phytosphingosinen C260 + CoA + H+  (cytosol)
   Genes: AEWQ_081380-t26_1-p1

2. Ceramide 1 synthase  26C (CERS126)
   Hexacosanoyl CoA n C260CoA + Sphinganine -> Ceramide 1 Sphinganinen C260 + CoA + H+  (cytosol)
   Genes: AEWQ_081380-t26_1-p1

3. Ceramide 1 synthase  24C (CERS124)
   Sphinganine + Tetracosanoyl CoA n C240CoA -> Ceramide 1 Sphinganinen C240 + CoA + H+  (cytosol)
   Genes: AEWQ_081380-t26_1-p1

4. Serine C palmitoyltransferase (SERPT), EC 2.3.1.50
   H+ + Palmitoyl-CoA (n-C16:0CoA) + L-Serine -> 3 Dehydrosphinganine + CO2 + CoA  (cytosol)
   Genes: AEWQ_020790-t26_1-p1 and AEWQ_050710-t26_1-p1

5. Ceramide 2 synthase  24C (CERS224)
   Phytosphingosine + Tetracosanoyl CoA n C240CoA -> Ceramide 2 Phytosphingosinen C240 + CoA + H+  (cytosol)
   Genes: AEWQ_081380-t26_1-p1